C_beijerinckii_791 (DriesClose/Validation-PaRMMoSaHN): long-chain fatty acid activation
Organism: an organism or community that the file does not name
33 reactions and 1 gene.

reaction | equation | compartment | EC | gene rule | PMID
Butanoate:CoA ligase (AMP-forming) | ATP + CoA + Butyrate → PPi + H+ + AMP + Butyryl-CoA | cytosol | 6.2.1.3 | HFBJIN_10905 | -
Palmitate:CoA ligase (AMP-forming) | ATP + CoA + Palmitate → PPi + H+ + AMP + Palmitoyl-CoA | cytosol | 6.2.1.3 | HFBJIN_10905 | -
FACOAL140(ISO) | ATP + CoA + fa1 → PPi + AMP + fa1coa | cytosol | 6.2.1.3 | HFBJIN_10905 | -
FACOAL150(anteiso) | ATP + CoA + fa4 → PPi + AMP + fa4coa | cytosol | 6.2.1.3 | HFBJIN_10905 | -
FACOAL150(ISO) | ATP + CoA + fa3 → PPi + AMP + fa3coa | cytosol | 6.2.1.3 | HFBJIN_10905 | -
FACOAL160(ISO) | ATP + CoA + fa6 → PPi + AMP + fa6coa | cytosol | 6.2.1.3 | HFBJIN_10905 | -
FACOAL170(anteiso) | ATP + CoA + fa12 → PPi + AMP + fa12coa | cytosol | 6.2.1.3 | HFBJIN_10905 | -
FACOAL170(ISO) | ATP + CoA + fa11 → PPi + AMP + fa11coa | cytosol | 6.2.1.3 | HFBJIN_10905 | -
acyl-coenzyme A ligase | ATP + CoA + Myristic acid → PPi + H+ + AMP + Myristoyl-CoA | cytosol | 6.2.1.3 | HFBJIN_10905 | -
fatty-acid-CoA ligase (decanoate transport via vectoral Co-A coupling) | ATP [cytosol] + CoA [cytosol] + H+ [extracellular space] + Decanoate [extracellular space] → PPi [cytosol] + 2 H+ [cytosol] + AMP [cytosol] + Decanoyl-CoA [cytosol] | several | 6.2.1.3 | HFBJIN_10905 | -
fatty-acid-CoA ligase (dodecanoate transport via vectoral Co-A coupling) | ATP [cytosol] + CoA [cytosol] + H+ [extracellular space] + ddca [extracellular space] → PPi [cytosol] + 2 H+ [cytosol] + AMP [cytosol] + Lauroyl-CoA [cytosol] | several | 6.2.1.3 | HFBJIN_10905 | -
fatty-acid-CoA ligase (tetradecanoate transport via vectoral Co-A coupling) | ATP [cytosol] + CoA [cytosol] + H+ [extracellular space] + Myristic acid [extracellular space] → PPi [cytosol] + 2 H+ [cytosol] + AMP [cytosol] + Myristoyl-CoA [cytosol] | several | 6.2.1.3 | HFBJIN_10905 | -
fatty-acid-CoA ligase (tetradecenoate transport via vectoral Co-A coupling) | ATP [cytosol] + CoA [cytosol] + H+ [extracellular space] + tetradecenoate [extracellular space] → PPi [cytosol] + H+ [cytosol] + AMP [cytosol] + Tetradecenoyl-CoA [cytosol] | several | 6.2.1.3 | HFBJIN_10905 | -
fatty-acid-CoA ligase (hexadecanoate transport via vectoral Co-A coupling) | ATP [cytosol] + CoA [cytosol] + H+ [extracellular space] + Palmitate [extracellular space] → PPi [cytosol] + 2 H+ [cytosol] + AMP [cytosol] + Palmitoyl-CoA [cytosol] | several | 6.2.1.3 | HFBJIN_10905 | -
fatty-acid-CoA ligase (hexadecenoate transport via vectoral Co-A coupling) | ATP [cytosol] + CoA [cytosol] + H+ [extracellular space] + hexadecenoate [extracellular space] → PPi [cytosol] + H+ [cytosol] + AMP [cytosol] + Hexadecenoyl-CoA [cytosol] | several | 6.2.1.3 | HFBJIN_10905 | -
fatty-acid-CoA ligase (octadecanoate transport via vectoral Co-A coupling) | ATP [cytosol] + CoA [cytosol] + H+ [extracellular space] + ocdca [extracellular space] → PPi [cytosol] + 2 H+ [cytosol] + AMP [cytosol] + strcoa [cytosol] | several | 6.2.1.3 | HFBJIN_10905 | -
fatty-acid-CoA ligase (octadecenoate transport via vectoral Co-A coupling) | ATP [cytosol] + CoA [cytosol] + H+ [extracellular space] + octadecenoate [extracellular space] → PPi [cytosol] + H+ [cytosol] + AMP [cytosol] + Octadecenoyl-CoA [cytosol] | several | 6.2.1.3 | HFBJIN_10905 | -
fatty-acid-CoA ligase (hexanoate transport via vectoral Co-A coupling) | ATP [cytosol] + CoA [cytosol] + H+ [extracellular space] + Hexanoate [extracellular space] → PPi [cytosol] + 2 H+ [cytosol] + AMP [cytosol] + Hexanoyl-CoA [cytosol] | several | 6.2.1.3 | HFBJIN_10905 | -
fatty-acid-CoA ligase (octanoate transport via vectoral Co-A coupling) | ATP [cytosol] + CoA [cytosol] + H+ [extracellular space] + octanoate [extracellular space] → PPi [cytosol] + 2 H+ [cytosol] + AMP [cytosol] + Octanoyl-CoA [cytosol] | several | 6.2.1.3 | HFBJIN_10905 | -
octanoyl-CoA ligase | ATP + CoA + octanoate → PPi + H+ + AMP + Octanoyl-CoA | cytosol | 6.2.1.3 | HFBJIN_10905 | -
fatty-acid--CoA ligase (octadecynoate) | ATP + CoA + octadecynoate → PPi + AMP + Octadecynoyl-CoA | cytosol | 6.2.1.3 | HFBJIN_10905 | -
acyl-coenzyme A ligase | ATP + CoA + ocdca → PPi + H+ + AMP + strcoa | cytosol | 6.2.1.3 | HFBJIN_10905 | -
acyl-coenzyme A ligase | ATP + CoA + ddca → PPi + H+ + AMP + Lauroyl-CoA | cytosol | 6.2.1.3 | HFBJIN_10905 | -
fatty-acid--CoA ligase (decanoate), peroxisomal | ATP + CoA + Decanoate → PPi + H+ + AMP + Decanoyl-CoA | cytosol | 6.2.1.3 | HFBJIN_10905 | -
fatty-acid--CoA ligase (Iso-C16:1) | ATP + CoA + Fatty acid (Iso-C16:1) ⇌ PPi + H+ + AMP + Iso-C16:1 CoA | cytosol | 6.2.1.3 | HFBJIN_10905 | -
fatty-acid--CoA ligase (anteiso-C17:1) | ATP + CoA + Fatty acid (Anteiso-C17:1) ⇌ PPi + H+ + AMP + Anteiso-C17:1 CoA | cytosol | 6.2.1.3 | HFBJIN_10905 | -
fatty-acid--CoA ligase (Iso-C17:1) | ATP + CoA + Fatty acid (Iso-C17:1) ⇌ PPi + H+ + AMP + Iso-C17:1 CoA | cytosol | 6.2.1.3 | HFBJIN_10905 | -
fatty-acid--CoA ligase (Iso-C14:0) | ATP + CoA + fa1 → PPi + AMP + Iso-C14:0 CoA | cytosol | 6.2.1.3 | HFBJIN_10905 | -
fatty-acid--CoA ligase (anteiso-C15:0) | ATP + CoA + fa4 → PPi + AMP + Anteiso-C15:0 CoA | cytosol | 6.2.1.3 | HFBJIN_10905 | -
fatty-acid--CoA ligase (Iso-C15:0) | ATP + CoA + fa3 → PPi + AMP + Iso-C15:0 CoA | cytosol | 6.2.1.3 | HFBJIN_10905 | -
fatty-acid--CoA ligase (Iso-C16:0) | ATP + CoA + fa6 → PPi + AMP + Iso-C16:0 CoA | cytosol | 6.2.1.3 | HFBJIN_10905 | -
fatty-acid--CoA ligase (Iso-C17:0) | ATP + CoA + fa11 → PPi + AMP + Iso-C17:0 CoA | cytosol | 6.2.1.3 | HFBJIN_10905 | -
acyl coa transferase (c18:1(c9)) | ATP + CoA + Oleate → PPi + H+ + AMP + cis-octadec-9-enoyl-coa | cytosol | 6.2.1.3 | HFBJIN_10905 | -